AGORA2 Escherichia coli BCE001 MS16: Urea cycle
Organism: Escherichia coli BCE001 MS16
10 reactions and 21 genes.

1. N-acetylglutamate synthase, EC 2.3.1.1
   Acetyl-CoA + L-glutamate -> N-acetyl-L-glutamate(2-) + CoA + H+  (cytosol)
   Genes: 1116037.3.2895_1.peg
   MetaNetX MNXR30582

2. Acetylornithine deacetylase, reversible, EC 3.5.1.14, 3.5.1.16
   N(2)-acetyl-L-ornithine + H2O <-> Acetate + Ornithine  (cytosol)
   Genes: 1116037.3.1319_14.peg or 1116037.3.1790_10.peg or 1116037.3.2718_14.peg or 1116037.3.3665_8.peg
   MetaNetX MNXR30607

3. Glycine Amidinotransferase, Cytosolic, EC 2.1.4.1
   L-arginine + Glycine <-> guanidinoacetic acid + Ornithine  (cytosol)
   Genes: ECBCE001MS16_RS04125 or ECBCE001MS16_RS13070 or ECBCE001MS16_RS24255 or WP_000130189.1 or ECBCE001MS16_RS22115
   MetaNetX MNXR100312

4. ornithine carbamoyltransferase, EC 2.1.3.3
   Carbamoyl phosphate + Ornithine <-> L-citrulline + H+ + phosphate  (cytosol)
   Genes: 1116037.3.4606_21.peg
   MetaNetX MNXR51003

5. Ornithine Decarboxylase, EC 4.1.1.17
   H+ + Ornithine -> CO2 + Putrescine  (cytosol)
   Genes: (ECBCE001MS16_RS03085 or ECBCE001MS16_RS15710 or WP_001297242.1 or WP_001764050.1) or (WP_001120711.1 or ECBCE001MS16_RS14930)
   Rhea 22967; KEGG R00670; MetaNetX MNXR102209

6. Spermidine Synthase, EC 2.5.1.16
   S-Adenosylmethioninamine + Putrescine -> 5-Methylthioadenosine + H+ + Spermidine  (cytosol)
   Genes: ECBCE001MS16_RS24825
   KEGG R01920; MetaNetX MNXR95860

7. N-acetyl-g-glutamyl-phosphate reductase, EC 1.2.1.38
   2-acetamido-5-oxopentanoate + NADP+ + phosphate <-> N-acetyl-L-gamma-glutamyl phosphate(3-) + H+ + NADPH  (cytosol)
   Genes: 1116037.3.4335.peg
   MetaNetX MNXR571

8. Arginase, EC 3.5.3.1
   L-arginine + H2O -> Ornithine + Urea  (cytosol)
   Genes: WP_071587084.1
   Rhea 20572; KEGG R00551; MetaNetX MNXR95945

9. L-Glutamate 5-Semialdehyde Dehydratase (Spontaneous)
   L-Glutamate 5-semialdehyde -> 1-Pyrroline-5-carboxylate + H2O + H+  (cytosol)
   Rhea 28237; KEGG R03314; MetaNetX MNXR99897

10. L-Glutamine:Pyruvate Aminotransferase, EC 2.6.1.15
   L-glutamine + Pyruvate -> 2-oxoglutaramate + L-alanine  (cytosol)
   Genes: WP_000069226.1
   KEGG R00576; MetaNetX MNXR105309